One subsystem of 1950516.0 (lanl/friendlyNets), a genome-scale metabolic model of Bacteroidales bacterium UBA3764: 13 reactions and 11 genes.
The model file names no subsystems; reactions are grouped by the subsystem or pathway that their identifiers have in BiGG, VMH, KEGG or MetaCyc, so a group may be only a fragment of its pathway.

reaction | equation | compartment | EC | gene rule | PMID
5,6,7,8-tetrahydrobiopterin:NAD+ oxidoreductase | Dihydrobiopterin + NADH + H+ <-> Tetrahydrobiopterin + NAD | cytosol | 1.5.1.34, 1.6.99.7 | MDA3823932.1 | -
5,6,7,8-tetrahydrobiopterin:NADP+ oxidoreductase | NADPH + H+ + Dihydrobiopterin <-> NADP + Tetrahydrobiopterin | cytosol | 1.5.1.34 | MDA3823932.1 | -
chorismate:L-glutamine aminotransferase | L-Glutamine + Chorismate <-> ADC + L-Glutamate | cytosol | 2.6.1.85 | MDA3824210.1 | -
GTP 8,9-hydrolase | H2O + GTP -> Formamidopyrimidine nucleoside triphosphate | cytosol | 3.5.4.16 | MDA3822970.1 | -
formamidopyrimidine nucleoside triphosphate amidohydrolase | Formamidopyrimidine nucleoside triphosphate + H2O <-> 2,5-Diaminopyrimidine nucleoside triphosphate + Formate + H+ | cytosol | 3.5.4.16 | MDA3822970.1 | -
2,5-Diaminopyrimidine nucleoside triphosphate mutase | 2,5-Diaminopyrimidine nucleoside triphosphate <-> 2,5-Diamino-6-(5'-triphosphoryl-3',4'-trihydroxy-2'-oxopentyl)- amino-4-oxopyrimidine | cytosol | 3.5.4.16 | MDA3822086.1 or MDA3822970.1 | -
2-Amino-4-hydroxy-6-(erythro-1,2,3-trihydroxypropyl) dihydropteridine triphosphate hydrolase | 2,5-Diamino-6-(5'-triphosphoryl-3',4'-trihydroxy-2'-oxopentyl)- amino-4-oxopyrimidine -> 7,8-Dihydroneopterin 3'-triphosphate + H2O | cytosol | 3.5.4.16 | MDA3823194.1 or MDA3822970.1 | -
2-amino-4-hydroxy-6-(erythro-1,2,3-trihydroxypropyl) dihydropteridine triphosphate lyase | 7,8-Dihydroneopterin 3'-triphosphate <-> 6-Pyruvoyltetrahydropterin + Triphosphate | cytosol | 4.2.3.12 | MDA3822946.1 | -
2-Amino-4-hydroxy-6-(erythro-1,2,3-trihydroxypropyl) dihydropteridine triphosphate phosphohydrolase (alkaline optimum) | 3 H2O + 7,8-Dihydroneopterin 3'-triphosphate -> 3 Phosphate + 3 H+ + Dihydroneopterin | cytosol | 3.1.3.1 | MDA3821247.1 or MDA3823014.1 | -
2-amino-4-hydroxy-6-(D-erythro-1,2,3-trihydroxypropyl)-7,8-dihydropteridine glycolaldehyde-lyase | Dihydroneopterin <-> Glycolaldehyde + 6-hydroxymethyl dihydropterin | cytosol | 4.1.2.25 | MDA3821594.1 | -
ATP:2-amino-4-hydroxy-6-hydroxymethyl-7,8-dihydropteridine 6'-pyrophosphotransferase | ATP + 6-hydroxymethyl dihydropterin -> AMP + H+ + 2-Amino-4-hydroxy-6-hydroxymethyl-7-8-dihydropteridinediphosphate | cytosol | 2.7.6.3 | MDA3822023.1 | -
2-amino-4-hydroxy-6-hydroxymethyl-7,8-dihydropteridine-diphosphate:4-aminobenzoate 2-amino-4-hydroxydihydropteridine-6-methenyltransferase | ABEE + 2-Amino-4-hydroxy-6-hydroxymethyl-7-8-dihydropteridinediphosphate -> PPi + H+ + Dihydropteroate | cytosol | 2.5.1.15 | MDA3822858.1 or MDA3822023.1 | -
2-amino-4-hydroxy-6-hydroxymethyl-7,8-dihydropteridine:4-aminobenzoate 2-amino-4-hydroxydihydropteridine-6-methenyltransferase | ABEE + 6-hydroxymethyl dihydropterin <-> H2O + Dihydropteroate | cytosol | 2.5.1.15 | MDA3822858.1 or MDA3822023.1 | -

Subsystem: Folate biosynthesis